Extracellular exchange in Escherichia coli str. K-12 substr. MG1655
Subsystem of phe_o2 (SBRG/MetPath), a genome-scale metabolic model of Escherichia coli str. K-12 substr. MG1655. It holds 1 reaction.

Boundary reactions, extracellular space, both ways: D-Glucose.